One subsystem of MJR8396C (wtscott31/megasphaera-mjr8396c-gem), a genome-scale metabolic model of an organism or community that the file does not name: 3 reactions and 2 genes.

1. 3-oxoadipate:NAD+ oxidoreductase, EC 1.3.1.32
   H+ + NADH + Maleylacetate => NAD + 3-Oxoadipate  (cytosol)
   Genes: KQ958206_1_13 or KQ958207_1_45

2. 3-oxoadipate:NADP+ oxidoreductase, EC 1.3.1.32
   H+ + NADPH + Maleylacetate => NADP + 3-Oxoadipate  (cytosol)
   Genes: KQ958206_1_13 or KQ958207_1_45

3. maleylacetate reductase, EC 1.3.1.32
   H+ + NADH + 5-Methylmaleylacetate => NAD + 2-Methyl-3-oxoadipate  (cytosol)
   Genes: KQ958206_1_13 or KQ958207_1_45

Genes: KQ958206_1_13, KQ958207_1_45

Subsystem: 4-aminophenol degradation